ModelinRefCondition_atocophe_c (bgoli/cbmpy-dev): Riboflavin metabolism
Organism: an organism or community that the file does not name
3 reactions.
The model file names no subsystems; reactions are grouped by the subsystem or pathway that their identifiers have in BiGG, VMH, KEGG or MetaCyc, so a group may be only a fragment of its pathway.

reaction | equation | compartment | EC | gene rule | PMID
ACP1_FMN: acid phosphatase (FMN) | H2O + FMN -> Phosphate + Riboflavin | cytosol | 3.1.3.102, 3.1.3.2 | - | -
GTPCII: GTP cyclohydrolase II | 3 H2O + GTP -> 2 H+ + Diphosphate + Formate + 2,5-Diamino-6-hydroxy-4-(5'-phosphoribosylamino)-pyrimidine | cytosol | - | - | -
DHPPDA: diaminohydroxyphosphoribosylaminopyrimidine deaminase | H+ + H2O + 2,5-Diamino-6-hydroxy-4-(5'-phosphoribosylamino)-pyrimidine -> Ammonium + 5-Amino-6-(5'-phosphoribosylamino)uracil | cytosol | - | - | -